# Cardiolipin Biosynthesis CL(i-16:0/17:0/18:2(9Z,11Z)/22:0) (PW239588)

Organism: Homo sapiens
Category: Metabolic

## Summary
Cardiolipin (CL) is an important component of the inner mitochondrial membrane where it constitutes about 20% of the total lipid composition. It is essential for the optimal function of numerous enzymes that are involved in mitochondrial energy metabolism (Wikipedia). Cardiolipin biosynthesis occurs mainly in the mitochondria, but there also exists an alternative synthesis route for CDP-diacylglycerol that takes place in the endoplasmic reticulum. This second route may supplement this pathway. All membrane-localized enzymes are coloured dark green in the image. First, dihydroxyacetone phosphate (or glycerone phosphate) from glycolysis is used by the cytosolic enzyme glycerol-3-phosphate dehydrogenase [NAD(+)] to synthesize sn-glycerol 3-phosphate. Second, the mitochondrial outer membrane enzyme glycerol-3-phosphate acyltransferase esterifies an acyl-group to the sn-1 position of sn-glycerol 3-phosphate to form 1-acyl-sn-glycerol 3-phosphate (lysophosphatidic acid or LPA). Third, the enzyme 1-acyl-sn-glycerol-3-phosphate acyltransferase converts LPA into phosphatidic acid (PA or 1,2-diacyl-sn-glycerol 3-phosphate) by esterifying an acyl-group to the sn-2 position of the glycerol backbone. PA is then transferred to the inner mitochondrial membrane to continue cardiolipin synthesis. Fourth, magnesium-dependent phosphatidate cytidylyltransferase catalyzes the conversion of PA into CDP-diacylglycerol. Fifth, CDP-diacylglycerol--glycerol-3-phosphate 3-phosphatidyltransferase synthesizes phosphatidylglycerophosphate (PGP). Sixth, phosphatidylglycerophosphatase and protein-tyrosine phosphatase dephosphorylates PGP to form phosphatidylglycerol (PG). Last, cardiolipin synthase catalyzes the synthesis of cardiolipin by transferring a phosphatidyl group from a second CDP-diacylglycerol to PG. It requires a divalent metal cation cofactor.

## Reactions among these elements
1. Dihydroxyacetone phosphate + NADH => Glycerol 3-phosphate + NAD; catalysed by Glycerol-3-phosphate dehydrogenase [NAD(+)], cytoplasmic (GPD1)

## Proteins
Glycerol-3-phosphate dehydrogenase [NAD(+)], cytoplasmic (GPD1, P21695); 1-Acyl-sn-glycerol-3-phosphate acyltransferase epsilon (AGPAT5, Q9NUQ2); Phosphatidate cytidylyltransferase 2 (CDS2, O95674); CDP-diacylglycerol--glycerol-3-phosphate 3-phosphatidyltransferase, mitochondrial (PGS1, Q32NB8); Phosphatidylglycerophosphatase and protein-tyrosine phosphatase 1 (PTPMT1, Q8WUK0); Cardiolipin synthase (CRLS1, Q9UJA2); Glycerol-3-phosphate acyltransferase

## Genes in the diagram
GPAM

## Metabolites
Coenzyme A; Cytidine monophosphate; Cytidine triphosphate; Dihydroxyacetone phosphate; Glycerol 3-phosphate; Heptadecanoyl-CoA; Hydrogen Ion; Isohexadecanoyl-CoA; NAD; NADH; PG(16:0/16:0); Phosphate; Pyrophosphate; Water

## References
PMID 16678169, PMID 21173190, PMID 22409430, PMID 18238778